peptidoglycan maturation (meso-diaminopimelate containing) in an organism or community that the file does not name
Subsystem of BH (cumbof/muODE), a genome-scale metabolic model of an organism or community that the file does not name. It holds 5 reactions and 5 genes.

1. murein D,D-carboxypeptidase (murein5p5p) (periplasm) (rxn08892_c0), EC 3.4.16.4
   H2O + two linked disacharide pentapeptide murein units (uncrosslinked, middle of chain) <=> D-Alanine + two linked disacharide pentapeptide and tetrapeptide murein units (uncrosslinked, middle of chain)  (cytosol)
   Genes: CP136423_1_1725 or CP136423_1_2735 or CP136423_1_2736 or CP136423_1_659 or CP136423_1_835

2. murein D,D-carboxypeptidase (murein5px4p) (periplasm) (rxn08890_c0), EC 3.4.16.4
   D-Alanine + two disacharide linked murein units, tetrapeptide corsslinked tetrapeptide (A2pm->D-ala) (middle of chain) => H2O + two disacharide linked murein units, pentapeptide crosslinked tetrapeptide (A2pm->D-ala) (middle of chain)  (cytosol)
   Genes: CP136423_1_1725 or CP136423_1_2735 or CP136423_1_2736 or CP136423_1_659 or CP136423_1_835

3. murein D,D-carboxypeptidase (murein5px4px4p) (periplasm) (rxn08891_c0), EC 3.4.16.4
   D-Alanine + three disacharide linked murein units (tetrapeptide crosslinked tetrapeptide (A2pm->D-ala) & tetrapeptide corsslinked tetrapeptide (A2pm->D-ala)) (middle of chain) => H2O + three disacharide linked murein units (pentapeptide crosslinked tetrapeptide (A2pm->D-ala) tetrapeptide corsslinked tetrapeptide (A2pm->D-ala)) (middle of chain)  (cytosol)
   Genes: CP136423_1_1725 or CP136423_1_2735 or CP136423_1_2736 or CP136423_1_659 or CP136423_1_835

4. murein D,D-carboxypeptidase (murein5p4p) (periplasm) (rxn08893_c0), EC 3.4.16.4
   H2O + two linked disacharide pentapeptide and tetrapeptide murein units (uncrosslinked, middle of chain) <=> D-Alanine + two linked disacharide tetrapeptide murein units (uncrosslinked, middle of chain)  (cytosol)
   Genes: CP136423_1_1725 or CP136423_1_2735 or CP136423_1_2736 or CP136423_1_659 or CP136423_1_835

5. murein D,D-carboxypeptidase (murein5p3p) (periplasm) (rxn08894_c0), EC 3.4.16.4
   H2O + two linked disacharide pentapeptide and tripeptide murein units (uncrosslinked, middle of chain) <=> D-Alanine + two linked disacharide tetrapeptide and tripeptide murein units (uncrosslinked, middle of chain)  (cytosol)
   Genes: CP136423_1_1725 or CP136423_1_2735 or CP136423_1_2736 or CP136423_1_659 or CP136423_1_835

Genes: CP136423_1_1725, CP136423_1_2735, CP136423_1_2736, CP136423_1_659, CP136423_1_835